One subsystem of 562.0 (lanl/friendlyNets), a genome-scale metabolic model of Escherichia coli: 5 reactions and 7 genes.
The model file names no subsystems; reactions are grouped by the subsystem or pathway that their identifiers have in BiGG, VMH, KEGG or MetaCyc, so a group may be only a fragment of its pathway.

1. thiosulfate:cyanide sulfurtranserase, EC 2.8.1.1
   HCN + H2S2O3 ⇌ Thiocyanate + H+ + Sulfite  (cytosol)
   Genes: MCZ6947024.1 or MCZ6945367.1

2. hydrogen-sulfide:NADP+ oxidoreductase, EC 1.8.1.2, 1.8.2.2
   3 H2O + 3 NADP + H2S ⇌ 3 NADPH + 3 H+ + Sulfite  (cytosol)
   Genes: MCZ6946354.1 and MCZ6946353.1

3. adenosine 3',5'-bisphosphate,sulfite:oxidized-thioredoxin oxidoreductase (3'-phosphoadenosine-5'-phosphosulfate -forming), EC 1.8.4.8
   3-phosphoadenylylsulfate + trdrd → Adenosine 3-5-bisphosphate + H+ + Sulfite + trdox  (cytosol)
   Genes: MCZ6947428.1 or MCZ6946352.1

4. FMNH2-dependent monooxygenase (methanesulfonate), EC 1.14.14.34
   methanesulfonate + O2 + FMNH2 → Formaldehyde + H2O + FMN + H+ + Sulfite  (cytosol)
   Genes: MCZ6949003.1

5. rxn40040_c0
   5 H2O + 8 Cytochrome c3+ + H2S2O3 → 2 Sulfate + 11 H+ + 8 Cytochrome c2+  (cytosol)

Genes: MCZ6947024.1, MCZ6945367.1, MCZ6947428.1, MCZ6946352.1, MCZ6949003.1, MCZ6946354.1, MCZ6946353.1

Subsystem: Sulfur metabolism